PnecC-FNE-F8_SEED_model (celawson87/reverseEcology): Peptidoglycan biosynthesis
Organism: an organism or community that the file does not name
6 reactions and 4 genes.
The model file names no subsystems; reactions are grouped by the subsystem or pathway that their identifiers have in BiGG, VMH, KEGG or MetaCyc, so a group may be only a fragment of its pathway.

- Bactoprenyl diphosphate + H2O => H+ + Phosphate + Undecaprenylphosphate in the cytosol_0. Undecaprenyl-diphosphate phosphohydrolase (EC 3.6.1.27), encoded by PnecC-FNE-F8_CDS_2841.
- UDP-N-acetylmuramoyl-L-alanyl-D-glutamyl-6-carboxy-L-lysyl-D-alanyl- D-alanine + Undecaprenylphosphate <=> Undecaprenyl-diphospho-N-acetylmuramoyl-L-alanyl-D-glutamyl-meso-2-6-diaminopimeloyl-D-alanyl-D-alanine + UMP in the cytosol_0. UDPMurAc(oyl-L-Ala-D-gamma-Glu-L-Lys-D-Ala-D-Ala):undecaprenyl- (EC 2.7.8.13), encoded by PnecC-FNE-F8_CDS_3049.
- UDPMurAc(oyl-L-Ala-D-gamma-Glu-L-Lys-D-Ala-D-Ala) + Undecaprenylphosphate <=> UMP + MurAc(oyl-L-Ala-D-gamma-Glu-L-Lys-D-Ala-D-Ala)-diphospho- undecaprenol in the cytosol_0. UDPMurAc(oyl-L-Ala-D-gamma-Glu-L-Lys-D-Ala-D-Ala):undecaprenyl- (EC 2.7.8.13), encoded by PnecC-FNE-F8_CDS_3049.
- MurAc(oyl-L-Ala-D-gamma-Glu-L-Lys-D-Ala-D-Ala)-diphospho- undecaprenol + UDP-N-acetylglucosamine <=> UDP + Undecaprenyl-diphospho-N-acetylmuramoyl-(N-acetylglucosamine)-L-alanyl-gamma-D-glutamyl-L-lysyl-D-alanyl-D-alanine in the cytosol_0. UDP-N-acetylglucosamine-N-acetylmuramyl-(pentapeptide)pyrophosphoryl-undecaprenol N-acetylglucosamine transferase (EC 2.4.1.227), encoded by PnecC-FNE-F8_CDS_3046.
- ATP + NH3 + Undecaprenyl-diphospho-N-acetylmuramoyl-(N-acetylglucosamine)-L-alanyl-gamma-D-glutamyl-L-lysyl-D-alanyl-D-alanine => H+ + Phosphate + Undecaprenyl-diphospho-N-acetylmuramoyl-(N-acetylglucosamine)-L-alanyl-D-isoglutaminyl-L-lysyl-D-alanyl-D-alanine + ADP in the cytosol_0. Undecaprenyl-diphospho-N-acetylmuramoyl-(N-acetylglucosamine)- (EC 6.3.1.2), encoded by PnecC-FNE-F8_CDS_2512.
- Undecaprenyl-diphospho-N-acetylmuramoyl-L-alanyl-D-glutamyl-meso-2-6-diaminopimeloyl-D-alanyl-D-alanine + UDP-N-acetylglucosamine <=> UDP + Undecaprenyl-diphospho-N-acetylmuramoyl--N-acetylglucosamine-L-ala-D-glu-meso-2-6-diaminopimeloyl-D-ala-D-ala in the cytosol_0. UDP-N-acetylglucosamine-N-acetylmuramyl-(pentapeptide)pyrophosphoryl-undecaprenol N-acetylglucosamine transferase (EC 2.4.1.227), encoded by PnecC-FNE-F8_CDS_3046.